Glycerophospholipid metabolism in Methylobacterium extorquens (strain DSM 5838 / DM4)
Subsystem of Path2Models BMID000000140654, a genome-scale metabolic model of Methylobacterium extorquens (strain DSM 5838 / DM4). It holds 29 reactions and 35 genes.
The model assigns no subsystems; reactions are grouped by the KEGG pathway of their KEGG reaction, so a group may be only a fragment of its pathway. Arrows are two-way because the pipeline did not curate directions.

1. CDP-diacylglycerol:L-serine 3-phosphatidyltransferase, EC 2.7.8.8
   H(+) + CMP + 3-sn-phosphatidyl-L-serine <=> a CDP-diacylglycerol + L-serine  (intracellular)
   Genes: METD_RS26580 or MetaCyc_GJA1_5701_MONOMER
   KEGG R01800

2. CTP:phosphatidate cytidyltransferase, EC 2.7.7.41
   H(+) + diphosphate(3-) + a CDP-diacylglycerol <=> H(+) + a 1,2-diacylglycerol-3-phosphate + CTP(3-)  (intracellular)
   Genes: METD_RS12625 or MetaCyc_GJA1_2783_MONOMER
   KEGG R01799

3. acyl-CoA:1-acyl-sn-glycerol-3-phosphate 2-O-acyltransferase, EC 2.3.1.51
   a 1,2-diacylglycerol-3-phosphate + CoA <=> 1-acyl-sn-glycerol 3-phosphate + acyl-CoA  (intracellular)
   Genes: METD_RS10765 or METD_RS18085 or MetaCyc_GJA1_2379_MONOMER or MetaCyc_GJA1_3912_MONOMER
   KEGG R02241

4. acyl-CoA:sn-glycerol-3-phosphate 1-O-acyltransferase, EC 2.3.1.15
   CoA + 1-acyl-sn-glycerol 3-phosphate <=> acyl-CoA + sn-glycerol 3-phosphate(2-)  (intracellular)
   Genes: plsX or plsY
   KEGG R00851

5. sn-Glycerol-3-phosphate:NAD+ 2-oxidoreductase, EC 1.1.1.261, 1.1.1.8, 1.1.1.94
   H(+) + NADH(2-) + glycerone phosphate <=> sn-glycerol 3-phosphate(2-) + NAD(+)  (intracellular)
   Genes: METD_RS03715
   KEGG R00842

6. sn-Glycerol-3-phosphate:NADP+ 2-oxidoreductase, EC 1.1.1.261, 1.1.1.94
   H(+) + NADPH + glycerone phosphate <=> NADP(+) + sn-glycerol 3-phosphate(2-)  (intracellular)
   Genes: METD_RS03715 or MetaCyc_GJA1_800_MONOMER
   KEGG R00844

7. sn-Glycerol-3-phosphate:(acceptor) 2-oxidoreductase, EC 1.1.5.3, 1.1.99.5
   H(+) + sn-glycerol 3-phosphate(2-) + FAD <=> H(+) + FADH2 + glycerone phosphate  (intracellular)
   Genes: glpD
   KEGG R00848

8. CDP-diacylglycerol:sn-glycerol-3-phosphate 3-phosphatidyltransferase, EC 2.7.8.5
   H(+) + CMP + 3-(3-sn-phosphatidyl)-sn-glycerol 1-phosphate <=> a CDP-diacylglycerol + sn-glycerol 3-phosphate(2-)  (intracellular)
   Genes: pgsA or MetaCyc_GJA1_3571_MONOMER
   KEGG R01801

9. CDP-diacylglycerol:phosphatidylglycerol 3-phosphatidyltransferase, EC 2.7.8.-, 2.7.8.5
   H(+) + CMP + a cardiolipin <=> a CDP-diacylglycerol + sn-glycerol 3-phosphate(2-)  (intracellular)
   Genes: METD_RS25050 or MetaCyc_GJA1_5384_MONOMER
   KEGG R02030

10. R07390, EC 2.7.8.-
   alditol + a cardiolipin <=> 2 sn-glycerol 3-phosphate(2-)  (intracellular)
   Genes: METD_RS25050 or MetaCyc_GJA1_5384_MONOMER
   KEGG R07390

11. Phosphatidylglycerophosphate phosphohydrolase, EC 3.1.3.27
   H2O + 3-(3-sn-phosphatidyl)-sn-glycerol 1-phosphate <=> sn-glycerol 3-phosphate(2-) + phosphate  (intracellular)
   KEGG R02029

12. ATP:1,2-diacylglycerol 3-phosphotransferase, EC 2.7.1.107
   H(+) + a 1,2-diacylglycerol-3-phosphate + ADP <=> ATP + 1,2-diacyl-sn-glycerol  (intracellular)
   Genes: METD_RS18140 or MetaCyc_GJA1_2180_MONOMER or MetaCyc_GJA1_3923_MONOMER
   KEGG R02240

13. 1,2-diacyl-sn-glycerol 3-phosphate phosphohydrolase, EC 3.1.3.4, 3.1.3.81
   1,2-diacyl-sn-glycerol + phosphate <=> a 1,2-diacylglycerol-3-phosphate + H2O  (intracellular)
   Genes: METD_RS18140
   KEGG R02239

14. CTP:1,2-diacyl-sn-glycerol 3-phosphotransferase, EC 2.7.1.174
   H(+) + a 1,2-diacylglycerol-3-phosphate + CDP <=> 1,2-diacyl-sn-glycerol + CTP(3-)  (intracellular)
   Genes: METD_RS18140
   KEGG R09944

15. CDP-choline:1,2-diacyl-sn-glycerol cholinephosphotransferase, EC 2.7.8.2
   H(+) + a 1,2-diacyl-sn-glycero-3-phosphocholine + CMP <=> CDP-choline(1-) + 1,2-diacyl-sn-glycerol  (intracellular)
   KEGG R01321

16. CTP:choline-phosphate cytidylyltransferase, EC 2.7.7.15
   H(+) + choline phosphate + CTP(3-) <=> H(+) + diphosphate(3-) + CDP-choline(1-)  (intracellular)
   KEGG R01890

17. L-1-phosphatidylethanolamine:L-serine phosphatidyltransferase, EC 2.7.8.29
   ethanolamine + 3-sn-phosphatidyl-L-serine <=> sn-glycero-3-phosphoethanolamine zwitterion + L-serine  (intracellular)
   Genes: METD_RS26585
   KEGG R07376

18. 1-Acyl-sn-glycero-3-phosphoethanolamine aldehydohydrolase, EC 3.1.1.5
   H2O + 1-acyl-sn-glycero-3-phosphoethanolamine <=> H(+) + sn-glycero-3-phosphoethanolamine zwitterion + fatty acid anion  (intracellular)
   Genes: METD_RS25665
   KEGG R03416

19. L-2-Lysophosphatidylethanolamine aldehydohydrolase, EC 3.1.1.5
   H2O + 2-acyl-sn-glycero-3-phosphoethanolamine <=> sn-glycero-3-phosphoethanolamine zwitterion + fatty acid anion  (intracellular)
   Genes: METD_RS25665
   KEGG R03417

20. R02744, EC 3.1.1.5
   H2O + 2-acylglycerophosphocholine <=> H(+) + L-alpha-glycerophosphocholine + fatty acid anion  (intracellular)
   Genes: METD_RS25665 or MetaCyc_GJA1_5516_MONOMER
   KEGG R02744, R02747

21. 1-Acyl-sn-glycero-3-phosphocholine acylhydrolase, EC 3.1.1.4, 3.1.1.5
   H2O + 1-acylglycerophosphocholine <=> L-alpha-glycerophosphocholine + fatty acid anion  (intracellular)
   Genes: METD_RS25665
   KEGG R02746, R07291

22. Phsophatidyl-L-serine carboxy-lyase, EC 4.1.1.65
   H(+) + 3-sn-phosphatidyl-L-serine <=> CO(2) + sn-glycero-3-phosphoethanolamine zwitterion  (intracellular)
   Genes: METD_RS26585 or MetaCyc_GJA1_5702_MONOMER
   KEGG R02055

23. 2-Acyl-sn-glycero-3-phosphoethanolamine O-acyltransferase, EC 2.3.1.40
   2-acyl-sn-glycero-3-phosphoethanolamine + acyl-[acyl-carrier protein] <=> sn-glycero-3-phosphoethanolamine zwitterion + holo-[acyl-carrier protein]  (intracellular)
   Genes: METD_RS09460 or MetaCyc_GJA1_2111_MONOMER
   KEGG R04864

24. S-Adenosyl-L-methionine:phosphatidylethanolamine N-methyltransferase, EC 2.1.1.17
   H(+) + S-adenosyl-L-homocysteine + phosphatidyl-N-methylethanolamine <=> S-adenosyl-L-methionine + sn-glycero-3-phosphoethanolamine zwitterion  (intracellular)
   Genes: METD_RS16850 or METD_RS23215 or MetaCyc_GJA1_3656_MONOMER or MetaCyc_GJA1_5006_MONOMER
   KEGG R02056

25. S-Adenosyl-L-methionine:phosphatidyl-N-dimethylethanolamine N-methyltransferase, EC 2.1.1.16, 2.1.1.71
   H(+) + a 1,2-diacyl-sn-glycero-3-phosphocholine + S-adenosyl-L-homocysteine <=> S-adenosyl-L-methionine + phosphatidyl-N,N-dimethylethanolamine  (intracellular)
   Genes: METD_RS16850 or METD_RS23215 or MetaCyc_GJA1_3656_MONOMER
   KEGG R01320

26. S-Adenosyl-L-methionine:phosphatidyl-N-methylethanolamine N-methyltransferase, EC 2.1.1.16, 2.1.1.71
   H(+) + S-adenosyl-L-homocysteine + phosphatidyl-N,N-dimethylethanolamine <=> S-adenosyl-L-methionine + phosphatidyl-N-methylethanolamine  (intracellular)
   Genes: METD_RS16850 or METD_RS23215 or MetaCyc_GJA1_3656_MONOMER
   KEGG R03424

27. ethanolamine ammonia-lyase (acetaldehyde-forming), EC 4.3.1.7
   NH4(+) + acetaldehyde <=> ethanolamine  (intracellular)
   Genes: METD_RS11990 or eutC or MetaCyc_GJA1_2650_MONOMER or MetaCyc_GJA1_2651_MONOMER
   KEGG R00749

28. ATP:ethanolamine O-phosphotransferase, EC 2.7.1.82
   H(+) + phosphoethanolamine + ADP <=> ethanolamine + ATP  (intracellular)
   Genes: MetaCyc_GJA1_4630_MONOMER
   KEGG R01468

29. ATP:choline phosphotransferase, EC 2.7.1.32
   H(+) + choline phosphate + ADP <=> ATP + choline  (intracellular)
   Genes: MetaCyc_GJA1_4630_MONOMER
   KEGG R01021